AGORA 1.03 Staphylococcus sciuri subsp. sciuri Z8: genome-scale metabolic model of Staphylococcus sciuri subsp. sciuri Z8
AGORA reconstructs the metabolism of human gut microbes semi-automatically (Magnusdottir et al. 2017, PMID 27893703).

The model has 1446 reactions, 1238 metabolites and 885 genes. Metabolites by compartment: cytosol 1088, extracellular space 150.

Subsystems (reactions, genes):
- Transport, extracellular: 175, 166
- Glycerophospholipid metabolism: 161, 29
- Exchange/demand reaction: 159, 111
- Fatty acid synthesis: 128, 10
- Cell wall biosynthesis: 83, 51
- Nucleotide interconversion: 58, 36
- Valine, leucine, and isoleucine metabolism: 38, 22
- Glycolysis/gluconeogenesis: 35, 49
- Methionine and cysteine metabolism: 27, 23
- Arginine and proline metabolism: 25, 23
- Folate metabolism: 25, 19
- Pentose phosphate pathway: 25, 25
- Glycine, serine, alanine, and threonine metabolism: 24, 32
- Citric acid cycle: 23, 20
- Pyrimidine synthesis: 23, 16
- Pyruvate metabolism: 19, 26
- Peptide metabolism: 18, 4
- Ubiquinone and other terpenoid-quinone biosynthesis: 17, 11
- NAD metabolism: 17, 13
- Aminosugar metabolism: 16, 19
- Histidine metabolism: 16, 24
- Terpenoid backbone biosynthesis: 15, 10
- Glyoxylate and dicarboxylate metabolism: 14, 16
- CoA synthesis: 12, 11
- Pentose and glucuronate interconversions: 12, 16
- Tryptophan metabolism: 12, 14
- Purine synthesis: 11, 13
- Vitamin B2 metabolism: 11, 11
- Pyrimidine catabolism: 11, 9
- Fructose and mannose metabolism: 11, 17
- Purine catabolism: 10, 11
- Vitamin B12 metabolism: 10, 4
- Phenylalanine metabolism: 10, 10
- Heme synthesis: 10, 10
- Thiamine metabolism: 10, 17
- Propanoate metabolism: 9, 9
- Galactose metabolism: 9, 13
- Glutamate metabolism: 9, 13
- Alanine and aspartate metabolism: 9, 9
- Vitamin B6 metabolism: 8, 6
- Fatty acid oxidation: 8, 6
- Lysine metabolism: 8, 7
- Urea cycle: 8, 7
- Reactions with no subsystem: 8, 17
- Unassigned: 7, 11
- Squalene and cholesterol synthesis: 6, 7
- Starch and sucrose metabolism: 6, 10
- Tyrosine metabolism: 5, 10
- Butanoate metabolism: 5, 4
- Cholesterol metabolism: 5, 5
- Plant polysaccharide degradation: 5, 3
- Nitrogen metabolism: 5, 7
- beta-Alanine metabolism: 4, 8
- Nucleotide salvage pathway: 4, 4
- Biotin metabolism: 4, 7
- Oxidative phosphorylation: 4, 8
- Tetrahydrobiopterin metabolism: 3, 3
- Miscellaneous: 3, 3
- Naphthalene degradation: 3, 1
- Inositol phosphate metabolism: 3, 1
- Sulfur metabolism: 3, 8
- ROS detoxification: 3, 7
- Polycyclic aromatic hydrocarbon degradation: 2, 1
- Benzoate degradation: 2, 2
- Aminobenzoate degradation: 2, 3
- Glutathione metabolism: 2, 4
- tRNA Charging: 2, 2
- Selenoamino acid metabolism: 2, 2
- Methane metabolism: 1, 2
- Biosynthesis of siderophore group nonribosomal peptides: 1, 1
- Lipopolysaccharide biosynthesis: 1, 2
- Taurine and hypotaurine metabolism: 1, 1
- Vitamin A metabolism: 1, 4
- Lipoate metabolism: 1, 3
- Others: 1, 1
- CoA catabolism: 1, 1
- Bile acid synthesis: 1, 4

Biomass reaction biomass039: 0.0079397 10-Formyltetrahydrofolate + 0.0079397 2-Demethylmenaquinone 8 + 0.0079397 5-Methyltetrahydrofolate + 0.0079397 acyl carrier protein + 0.0018061 Peptidoglycan polymer (n subunits) + 0.0079397 Adenosylcobalamin + 0.0018061 Anteisoheptadecanoyllipoteichoic acid (n=24), linked, unsubstituted + 0.0018061 Anteisoheptadecanoyllipoteichoic acid (n=24), linked, N-acetyl-D-glucosamine + 0.0018061 Anteisoheptadecanoyllipoteichoic acid (n=24), linked, D-alanine substituted + 0.0018061 Anteisoheptadecanoyllipoteichoic acid (n=24), linked, glucose substituted + 0.26756 L-alanine + 0.0079397 S-Adenosyl-L-methionine + 0.1934 L-argininium(1+) + 0.14833 L-asparagine + 0.14833 L-aspartate(1-) + 41.2914 ATP + 0.0079397 calcium(2+) + 0.0079397 Chloride + 0.0085871 cardiolipin (tetraoctadecanoyl, n-C18:0) + 0.0085871 cardiolipin (14-methyl-hexadecanoyl, anteiso-C17) + 0.0085871 cardiolipin (15-methyl-hexadecanoyl, iso-C17) + 0.0079397 Coenzyme A + 0.0079397 Co2+ + 0.026124 CTP + 0.0079397 Cu2+ + 0.056954 L-cysteine + 0.018162 dATP + 0.0087166 dCTP + 0.0087166 dGTP + DNA replication + 0.018162 dTTP + 0.0079397 Flavin adenine dinucleotide oxidized + 0.0079397 Fe2+ + 0.0079397 Fe3+ + 0.26101 L-glutamine + 0.26101 L-glutamate(1-) + 0.40933 Glycine + 0.0018061 glycerol teichoic acid (n=45), linked, unsubstituted + 0.0018061 glycerol teichoic acid (n=45), linked, D-ala substituted + 0.0018061 glycerol teichoic acid (n=45), linked, glucose substituted + 0.0079397 Reduced glutathione + 0.042403 GTP + 41.257 proton + 0.081948 L-histidine + 0.0018061 Isoheptadecanoyllipoteichoic acid (n=24), linked, unsubstituted + 0.0018061 Isoheptadecanoyllipoteichoic acid (n=24), linked, N-acetyl-D-glucosamine + 0.0018061 Isoheptadecanoyllipoteichoic acid (n=24), linked, D-alanine substituted + 0.0018061 Isoheptadecanoyllipoteichoic acid (n=24), linked, glucose substituted + 0.27043 L-isoleucine + 0.0079397 potassium + 0.34746 L-leucine + 0.3237 L-lysinium(1+) + 0.1135 L-methionine + 0.0079397 magnesium + 0.0079397 Mn2+ + 0.0079397 Menaquinone 8 + 0.0079397 Nicotinamide adenine dinucleotide + 0.0079397 Nicotinamide adenine dinucleotide phosphate + 0.0085871 phosphatidylethanolamine (dioctadecanoyl, n-C18:0) + 0.0085871 Phosphatidylethanolamine (14-methyl-hexadecanoyl, anteiso-C17) + 0.0085871 Phosphatidylethanolamine (15-methyl-hexadecanoyl, iso-C17) + 0.0085871 Phosphatidylglycerol (dioctadecanoyl, n-C18:0) + 0.0085871 Phosphatidylglycerol (14-methyl-hexadecanoyl, anteiso-C17) + 0.0085871 Phosphatidylglycerol (15-methyl-hexadecanoyl, iso-C17) + 0.17619 L-phenylalanine + 0.0079397 Protoheme + 0.16103 L-proline + Protein biosynthesis + 0.0079397 Putrescine + 0.0079397 Pyridoxal 5-phosphate + 0.0079397 Ubiquinone-8 + 0.0079397 Riboflavin + RNA transcription + 0.21675 L-serine + 0.0079397 Siroheme + 0.0079397 sulfate + 0.0079397 Spermidine + 0.0018061 Stearoyllipoteichoic acid (n=24), linked, unsubstituted + 0.0018061 Stearoyllipoteichoic acid (n=24), linked, N-acetyl-D-glucosamine + 0.0018061 Stearoyllipoteichoic acid (n=24), linked, D-alanine substituted + 0.0018061 Stearoyllipoteichoic acid (n=24), linked, glucose substituted + 0.0018061 minor teichoic acid (acetylgalactosamine glucose phosphate, n=30) + 0.0079397 5,6,7,8-Tetrahydrofolate + 0.0079397 Thiamine diphosphate + 0.18684 L-threonine + 0.054496 L-tryptophan + 0.11104 L-tyrosine + 0.0018061 Undecaprenyl diphosphate + 0.028225 UTP + 0.30772 L-valine + 0.0079397 Zinc => 0.0072242 Peptidoglycan polymer (n-1 subunits) + 41.257 ADP + 0.0079397 apoprotein + Produced biomass + 0.0079397 Cobinamide + 0.0079397 5,6-Dimethylbenzimidazole + 45.354 Water + 41.2491 hydrogenphosphate + 0.1849 Diphosphate